Cardiolipin Biosynthesis CL(10:0/10:0/18:0/26:0) (PW003588)

Organism: Saccharomyces cerevisiae S288C
Source: YMDB

Proteins:
Probable 1-acyl-sn-glycerol-3-phosphate acyltransferase (SLC1, YDL052C, P33333); Glycerol-3-phosphate O-acyltransferase 1 (GPT1, YBL011W, P32784); Glycerol-3-phosphate O-acyltransferase 2 (GPT2, YKR067W, P36148); Lysophospholipid acyltransferase (ALE1, YOR175C, Q08548); CDP-diacylglycerol--glycerol-3-phosphate 3-phosphatidyltransferase (PGS1, YCL004W, P25578); Phosphatidate cytidylyltransferase (CDS1, YBR029C, P38221); Cardiolipin synthase (CRD1, YDL142C, Q07560); Lipase 5 (TGL5, YOR081C, Q12043); Lipase 4 (TGL4, YKR089C, P36165); Phosphatidylglycerophosphatase GEP4, mitochondrial (GEP4, YHR100C, P38812); Taz1p (N1NWI7); Cld1p (N1P9W4); Mitochondrial distribution and morphology protein 35 (MDM35, YKL053C-A, O60200); Mitochondrial distribution and morphology protein 10 (MDM10, YAL010C, P18409); Maintenance of mitochondrial morphology protein 1 (MMM1, YLL006W, P41800); Mitochondrial distribution and morphology protein 34 (MDM34, YGL219C, P53083); Phosphatidate cytidylyltransferase, mitochondrial (TAM41, YGR046W, P53230); Protein UPS1, mitochondrial (UPS1, YLR193C, Q05776); Lysophosphatidic acid:oleoyl-CoA acyltransferase 1 (LOA1, YPR139C, Q06508); Mitochondrial distribution and morphology protein 12 (MDM12, YOL009C, Q92328)

Metabolites:
Coenzyme A; Glycerol 3-phosphate; Pyrophosphate; LPA(16:0/0:0); Cytidine triphosphate; Palmityl-CoA; Dihydroxyacetone phosphate; Cytidine monophosphate; NADPH; NADP; hexadec-2-enoyl-CoA; palmitoyl-CoA; hydron; water; phosphate; PA(16:0/16:1(9Z)); CL(10:0/10:0/18:0/26:0); 1-MLCL(0:0/10:0/18:0/26:0); 2-MLCL(10:0/18:0/26:0/0:0); CDP-DG(10:0/10:0); CDP-DG(18:0/26:0); PA(10:0/10:0); Glycerone phosphate; PG(10:0/10:0); PGP(10:0/10:0)

Reactions of these enzymes among the pathway's metabolites:
1. PA(10:0/10:0) + Hydrogen Ion + Cytidine triphosphate => Pyrophosphate + CDP-DG(10:0/10:0); enzyme: Phosphatidate cytidylyltransferase (CDS1), Phosphatidate cytidylyltransferase, mitochondrial (TAM41)
2. CDP-DG(10:0/10:0) + Glycerol 3-phosphate => PGP(10:0/10:0) + hydron + Cytidine monophosphate; enzyme: CDP-diacylglycerol--glycerol-3-phosphate 3-phosphatidyltransferase (PGS1)
3. PGP(10:0/10:0) + water => phosphate + PG(10:0/10:0); enzyme: Phosphatidylglycerophosphatase GEP4, mitochondrial (GEP4)
4. PG(10:0/10:0) + CDP-DG(18:0/26:0) => Cytidine monophosphate + Hydrogen Ion + CL(10:0/10:0/18:0/26:0); enzyme: Cardiolipin synthase (CRD1)
5. CL(10:0/10:0/18:0/26:0) => 1-MLCL(0:0/10:0/18:0/26:0); enzyme: Cld1p (N1P9W4)
6. 2-MLCL(10:0/18:0/26:0/0:0) => CL(10:0/10:0/18:0/26:0); enzyme: Taz1p (N1NWI7)